AGORA2 Escherichia coli DEC1D: Pyrimidine synthesis
Organism: Escherichia coli DEC1D
23 reactions and 21 genes.

reaction | equation | compartment | EC | gene rule | PMID
CBPS: Carbamoyl-Phosphate Synthase (Glutamine-Hydrolysing) | 2 ATP + L-glutamine + Water + Bicarbonate -> 2 ADP + Carbamoyl phosphate + L-glutamate + 2 proton + hydrogenphosphate | cytosol | 6.3.5.5 | 868136.3.579_4.peg or 868136.3.580_1.peg | -
ASPCT: aspartate carbamoyltransferase | L-aspartate + Carbamoyl phosphate -> N-Carbamoyl-L-aspartate + proton + hydrogenphosphate | cytosol | 2.1.3.2 | 868136.3.426_5.peg | -
DHORTS: Dihydroorotase | (S)-dihydroorotate + Water <-> N-Carbamoyl-L-aspartate + proton | cytosol | 3.5.2.3 | 868136.3.1730_6.peg | -
CTPS2: CTP Synthase (Glutamine) | ATP + L-glutamine + Water + UTP -> ADP + CTP + L-glutamate + 2 proton + hydrogenphosphate | cytosol | 6.3.4.2 | 868136.3.3686_19.peg | -
DHORD2: dihydoorotic acid dehydrogenase (quinone8) | (S)-dihydroorotate + Ubiquinone-8 -> Orotate + Ubiquinol-8 | cytosol | 1.3.5.2 | 868136.3.1539_7.peg | -
OROTPT: Orotidine-5-phosphate pyrophosphate phosphoribosyltransferase | Orotate + 5-Phospho-alpha-D-ribose 1-diphosphate -> Orotidine 5-phosphate + Diphosphate | cytosol | 2.4.2.10 | 868136.3.4435_13.peg | -
OMPDC: Orotidine-5-Phosphate Decarboxylase | proton + Orotidine 5-phosphate -> Carbon dioxide + UMP | cytosol | 4.1.1.23 | 868136.3.2119_14.peg | -
DHORD5: dihydroorotic acid (menaquinone-8) | (S)-dihydroorotate + Menaquinone 8 -> Menaquinol 8 + Orotate | cytosol | 1.3.5.2 | 868136.3.1539_7.peg | -
URIK1: Uridine Kinase (ATP:Uridine) | ATP + Uridine -> ADP + proton + UMP | cytosol | 2.7.1.213, 2.7.1.48 | BC41_RS10850 or WP_001295424.1 or (BC41_RS07340 or WP_000808354.1) | -
URIK10: cytidine kinase (dCTP:Cytidine) | Cytidine + dCTP -> CMP + dCDP + proton | cytosol | 2.7.1.48 | BC41_RS10850 or (BC41_RS07340 or WP_000808354.1) | -
URIK11: cytidine kinase (dUTP:Cytidine) | Cytidine + dUTP -> CMP + dUDP + proton | cytosol | 2.7.1.48 | BC41_RS10850 or (BC41_RS07340 or WP_000808354.1) | -
URIK12: cytidine kinase (dATP:Cytidine) | Cytidine + dATP -> CMP + dADP + proton | cytosol | 2.7.1.48 | BC41_RS10850 or (BC41_RS07340 or WP_000808354.1) | -
URIK13: cytidine kinase (dGTP:Cytidine) | Cytidine + dGTP -> CMP + dGDP + proton | cytosol | 2.7.1.48 | BC41_RS10850 or (BC41_RS07340 or WP_000808354.1) | -
URIK14: cytidine kinase (dTTP:Cytidine) | Cytidine + dTTP -> CMP + dTDP + proton | cytosol | 2.7.1.48 | BC41_RS10850 or (WP_000808354.1 or BC41_RS07340) | -
URIK2: uridine kinase (GTP:Uridine) | GTP + Uridine -> GDP + proton + UMP | cytosol | 2.7.1.48 | BC41_RS10850 or WP_001295424.1 or (BC41_RS07340 or WP_000808354.1) | -
URIK3: uridine kinase (ITP:Uridine) | ITP(3-) + Uridine -> proton + IDP(3-) + UMP | cytosol | 2.7.1.48 | BC41_RS10850 or WP_001295424.1 or (WP_000808354.1 or BC41_RS07340) | -
URIK4: uridine kinase (UTP:Uridine) | Uridine + UTP -> proton + UDP + UMP | cytosol | 2.7.1.48 | BC41_RS10850 or (WP_000808354.1 or BC41_RS07340) | -
URIK5: uridine kinase (dCTP:Uridine) | dCTP + Uridine -> dCDP + proton + UMP | cytosol | 2.7.1.48 | BC41_RS10850 or (WP_000808354.1 or BC41_RS07340) | -
URIK6: uridine kinase (dUTP:Uridine) | dUTP + Uridine -> dUDP + proton + UMP | cytosol | 2.7.1.48 | BC41_RS10850 or (WP_000808354.1 or BC41_RS07340) | -
URIK7: uridine kinase (dATP:Uridine) | dATP + Uridine -> dADP + proton + UMP | cytosol | 2.7.1.48 | BC41_RS10850 or (BC41_RS07340 or WP_000808354.1) | -
URIK8: uridine kinase (dGTP:Uridine) | dGTP + Uridine -> dGDP + proton + UMP | cytosol | 2.7.1.48 | BC41_RS10850 or (WP_000808354.1 or BC41_RS07340) | -
URIK9: uridine kinase (dTTP:Uridine) | dTTP + Uridine -> dTDP + proton + UMP | cytosol | 2.7.1.48 | BC41_RS10850 or (WP_000808354.1 or BC41_RS07340) | -
YUMPS: yUMP synthetase | alpha-D-Ribose 5-phosphate + uracil <-> Water + Pseudouridine 5-phosphate | cytosol | 4.2.1.70 | (BC41_RS05445 and BC41_RS09485) or (BC41_RS14560 and BC41_RS15245 and (BC41_RS16020 or WP_000846329.1) and BC41_RS08255 and BC41_RS21305 and BC41_RS10135) | -

Genes: 868136.3.426_5.peg, 868136.3.579_4.peg, 868136.3.580_1.peg, 868136.3.3686_19.peg, 868136.3.1539_7.peg, 868136.3.1730_6.peg, 868136.3.2119_14.peg, 868136.3.4435_13.peg, BC41_RS10850, WP_001295424.1, BC41_RS07340, WP_000808354.1, BC41_RS05445, BC41_RS09485, BC41_RS14560, BC41_RS15245, BC41_RS16020, WP_000846329.1, BC41_RS08255, BC41_RS21305, BC41_RS10135